Glyoxylate and dicarboxylate metabolism in Bacteroides fragilis CL03T12C07
Subsystem of 997879.7 (emmamglass/PATHGENN), a genome-scale metabolic model of Bacteroides fragilis CL03T12C07. It holds 9 reactions and 18 genes.
The model file names no subsystems; reactions are grouped by the subsystem or pathway that their identifiers have in BiGG, VMH, KEGG or MetaCyc, so a group may be only a fragment of its pathway.
Identifiers like tos:Theos_1375 are KEGG genes, often of other species, which seem to stand in for this genome's matching genes.

- NAD + Formate → NADH + CO2 in the cytosol. Nad+ Oxidoreductase (EC 1.17.1.9, 1.2.1.2), encoded by tos:Theos_1375.
- NAD + Glycine + Tetrahydrofolate ⇌ NADH + CO2 + NH3 + 5-10-Methylenetetrahydrofolate in the cytosol. Aminomethyltransferase (EC 1.4.4.2, 1.8.1.4, 2.1.2.10), encoded by bfr:BF1303 or bfs:BF9343_4054 or bfs:BF9343_1995 or bfr:BF1618 or bfr:BF0024.
- 2-Phosphoglycolate + H2O → Phosphate + Glycolate in the cytosol. Phosphoglycolate Phosphatase, Glyoxysomal (EC 3.1.3.18), encoded by bfs:BF9343_0892 or meye:TL18_08965 or bfr:BF0877 or bfr:BF3487.
- Glycolate + NAD ⇌ Glyoxalate + NADH + H+ in the cytosol. Glycolate dehydrogenase (NAD) (EC 1.1.1.26, 1.1.1.29, 1.1.99.14), encoded by bfr:BF1882.
- 4-Hydroxy-2-oxoglutarate ⇌ Pyruvate + Glyoxalate in the cytosol. 2-Keto-4-Hydroxyglutaric Aldolase (EC 4.1.3.16, 4.1.3.42), encoded by bfr:BF2699.
- O2 + Glycolate → H2O2 + Glyoxalate in the cytosol. (S)-2-Hydroxy-Acid Oxidase (EC 1.1.3.15), encoded by dml:Dmul_17490 or ftc:DA46_2022 or dgg:DGI_1421.
- Ethylmalonyl-CoA ⇌ (2R)-ethylmalonyl-CoA in the cytosol. (2S)-ethylmalonyl-CoA epimerase (EC 5.1.99.1), encoded by bfr:BF3288.
- 1,2-Ethanediol + NAD ⇌ NADH + H+ + Glycolaldehyde in the cytosol. 1,2-Ethanediol:Nad+ Oxidoreductase (EC 1.1.1.77), encoded by bfr:BF0254.
- 2 H2O2 → 2 H2O + O2 in the cytosol. CAT (EC 1.11.1.21, 1.11.1.6), encoded by bfr:BF1245.